Valine, leucine, and isoleucine metabolism in an organism or community that the file does not name
Subsystem of ModelinRefCondition_4mpetz (SystemsBioinformatics/cbmpy), a genome-scale metabolic model of an organism or community that the file does not name. It holds 14 reactions.
The model file names no subsystems; reactions are grouped by the subsystem or pathway that their identifiers have in BiGG, VMH, KEGG or MetaCyc, so a group may be only a fragment of its pathway.

1. 3-isopropylmalate dehydrogenase reversible (IPMD), EC 1.1.1.85
   NAD+ + 3-Carboxy-2-hydroxy-4-methylpentanoate -> H+ + NADH + 3-Carboxy-4-methyl-2-oxopentanoate  (cytosol)

2. 2-Oxo-4-methyl-3-carboxypentanoate decarboxylation (OMCDC), EC 1.1.1.85
   H+ + 3-Carboxy-4-methyl-2-oxopentanoate -> CO2 + 4-Methyl-2-oxopentanoate  (cytosol)

3. leucine transaminase (irreversible) (LEUTAi), EC 2.6.1.42, 2.6.1.6, 2.6.1.67
   L-Glutamate + 4-Methyl-2-oxopentanoate -> 2-Oxoglutarate + L-Leucine  (cytosol)

4. valine transaminase (VALTA), EC 2.6.1.42, 2.6.1.6
   2-Oxoglutarate + L-Valine <-> L-Glutamate + 3-Methyl-2-oxobutanoate  (cytosol)

5. 2-isopropylmalate synthase (IPPS), EC 2.3.3.13
   H2O + Acetyl-CoA + 3-Methyl-2-oxobutanoate -> H+ + CoA + 3-Carboxy-3-hydroxy-4-methylpentanoate  (cytosol)

6. 2-isopropylmalate hydratase (IPPMIb), EC 4.2.1.33
   H2O + 2-Isopropylmaleate <-> 3-Carboxy-3-hydroxy-4-methylpentanoate  (cytosol)

7. leucine transaminase (LEUTA), EC 2.6.1.42, 2.6.1.6, 2.6.1.67
   2-Oxoglutarate + L-Leucine <-> L-Glutamate + 4-Methyl-2-oxopentanoate  (cytosol)

8. isoleucine transaminase (ILETA), EC 2.6.1.42
   2-Oxoglutarate + L-Isoleucine <-> L-Glutamate + (S)-3-Methyl-2-oxopentanoate  (cytosol)

9. Dihydroxy-acid dehydratase (2,3-dihydroxy-3-methylpentanoate) (DHAD2), EC 4.2.1.9
   (R)-2,3-Dihydroxy-3-methylpentanoate -> H2O + (S)-3-Methyl-2-oxopentanoate  (cytosol)

10. acetolactate synthase (ACLS), EC 2.2.1.6
   H+ + 2 Pyruvate -> CO2 + (S)-2-Acetolactate  (cytosol)

11. L-threonine deaminase (THRD_L), EC 4.3.1.19
   L-Threonine -> Ammonium + 2-Oxobutanoate  (cytosol)

12. 2-aceto-2-hydroxybutanoate synthase (ACHBS), EC 2.2.1.6
   H+ + Pyruvate + 2-Oxobutanoate -> CO2 + (S)-2-Aceto-2-hydroxybutanoate  (cytosol)

13. 3-isopropylmalate dehydratase (IPPMIa), EC 4.2.1.33
   3-Carboxy-2-hydroxy-4-methylpentanoate <-> H2O + 2-Isopropylmaleate  (cytosol)

14. dihydroxy-acid dehydratase (2,3-dihydroxy-3-methylbutanoate) (DHAD1), EC 4.2.1.9
   (R)-2,3-Dihydroxy-3-methylbutanoate -> H2O + 3-Methyl-2-oxobutanoate  (cytosol)